AGORA2 Bacteroides caccae ATCC 43185: Histidine metabolism
Organism: Bacteroides caccae ATCC 43185
12 reactions and 9 genes.

reaction | equation | compartment | EC | gene rule | PMID
ATP phosphoribosyltransferase | ATP + 5-Phospho-alpha-D-ribose 1-diphosphate → Diphosphate + 1-(5-Phosphoribosyl)-ATP | cytosol | 2.4.2.17 | 411901.7.2083_1.peg | -
phosphoribosyl-ATP pyrophosphatase | H2O + 1-(5-Phosphoribosyl)-ATP → H+ + Diphosphate + 1-(5-Phosphoribosyl)-AMP | cytosol | 3.6.1.31 | 411901.7.2356_5_4.peg | -
phosphoribosyl-AMP cyclohydrolase | H2O + 1-(5-Phosphoribosyl)-AMP → 1-(5-Phosphoribosyl)-5-[(5-phosphoribosylamino)methylideneamino]imidazole-4-carboxamide | cytosol | 3.5.4.19 | 411901.7.2356_5_4.peg | -
1-(5-phosphoribosyl)-5-[(5-phosphoribosylamino)methylideneamino)imidazole-4-carboxamide isomerase | 1-(5-Phosphoribosyl)-5-[(5-phosphoribosylamino)methylideneamino]imidazole-4-carboxamide ⇌ 5-[(5-phospho-1-deoxyribulos-1-ylamino)methylideneamino]-1-(5-phosphoribosyl)imidazole-4-carboxamide | cytosol | 5.3.1.16 | 411901.7.2354_6.peg | -
Imidazole-glycerol-3-phosphate synthase | L-glutamine + 5-[(5-phospho-1-deoxyribulos-1-ylamino)methylideneamino]-1-(5-phosphoribosyl)imidazole-4-carboxamide → 5-Amino-1-(5-Phospho-D-ribosyl)imidazole-4-carboxamide + D-erythro-1-(Imidazol-4-yl)glycerol 3-phosphate + L-glutamate + H+ | cytosol | 2.4.2.- | 411901.7.2353_7.peg | -
imidazoleglycerol-phosphate dehydratase | D-erythro-1-(Imidazol-4-yl)glycerol 3-phosphate → H2O + 3-(Imidazol-4-yl)-2-oxopropyl phosphate | cytosol | 4.2.1.19 | 411901.7.2086_11_8.peg | -
Histidinol-phosphate aminotransferase (EC 2.6.1.9) | 2-Oxoglutarate + L-Histidinol phosphate ⇌ L-glutamate + 3-(Imidazol-4-yl)-2-oxopropyl phosphate | cytosol | 2.6.1.9 | 411901.7.2085_9.peg | -
histidinol-phosphatase | H2O + L-Histidinol phosphate → L-Histidinol + phosphate | cytosol | 3.1.3.15 | 411901.7.2086_11_8.peg | -
histidinol dehydrogenase | H2O + L-Histidinol + 2 NAD+ → 3 H+ + L-histidine + 2 NADH | cytosol | 1.1.1.23 | 411901.7.2084_15.peg | -
Histidase | L-histidine → Ammonium + Urocanate | cytosol | 4.3.1.3 | 411901.7.peg.225 | -
L-histidinol:NAD+ oxidoreductase | L-Histidinol + NAD+ ⇌ H+ + L-Histidinal + NADH | cytosol | - | 411901.7.peg.2084 | -
L-histidinal:NAD+ oxidoreductase | H2O + L-Histidinal + NAD+ → 2 H+ + L-histidine + NADH | cytosol | - | 411901.7.peg.2084 | -